One subsystem of AGORA2 Enterococcus faecium CRL1879, a genome-scale metabolic model of Enterococcus faecium CRL1879, version 2.01: 157 reactions and 174 genes.

reaction | equation | compartment | EC | gene rule | PMID
1,2 diacylglycerol transport (extracellular to cytoplasm, n-C18:0) | 1,2-Diacyl-sn-glycerol (dioctadecanoyl, n-C18:0) [extracellular space] => 1,2-Diacyl-sn-glycerol (dioctadecanoyl, n-C18:0) [cytosol] | several | - | - | -
1,5-Diaminopentane (cadaverine) export | 1,5-Diaminopentane [cytosol] => 1,5-Diaminopentane [extracellular space] | several | - | - | -
2-Oxobutanoate transport via proton symport, reversible | 2-Oxobutanoate [extracellular space] + H+ [extracellular space] <=> 2-Oxobutanoate [cytosol] + H+ [cytosol] | several | - | - | -
Acetaldehyde Reversible Transport | Acetaldehyde [extracellular space] <=> Acetaldehyde [cytosol] | several | - | - | -
N-acetylglucosamine transport via proton symport irreversible | N-acetyl-D-glucosamine [extracellular space] + H+ [extracellular space] => N-acetyl-D-glucosamine [cytosol] + H+ [cytosol] | several | - | - | -
N-Acetyl-D-glucosamine transport via PEP:Pyr PTS | N-acetyl-D-glucosamine [extracellular space] + Phosphoenolpyruvate [cytosol] => N-acetyl-D-glucosamine 6-phosphate(2-) [cytosol] + Pyruvate [cytosol] | several | 2.7.1.69 | (I131_08245 or I131_02510) and (I131_08245 or I131_02510) and unknown gene and I131_10320 | -
R acetoin diffusion | (R)-Acetoin [extracellular space] <=> (R)-Acetoin [cytosol] | several | - | - | -
acetate transporter | Acetate [extracellular space] <=> Acetate [cytosol] | several | - | - | -
Adenosine Transport Cnt3 | Adenosine [extracellular space] + H+ [extracellular space] <=> Adenosine [cytosol] + H+ [cytosol] | several | - | - | -
Adenosylcobalamin transport via ABC system | Adenosylcobalamin [extracellular space] + ATP [cytosol] + H2O [cytosol] => Adenosylcobalamin [cytosol] + ADP [cytosol] + H+ [cytosol] + phosphate [cytosol] | several | - | 1295527.3.2908_58.peg | -
L-alanyl-L-aspartate transport via ABC system | L-alanyl-L-aspartate [extracellular space] + ATP [cytosol] + H2O [cytosol] => ADP [cytosol] + L-alanyl-L-aspartate [cytosol] + H+ [cytosol] + phosphate [cytosol] | several | - | (I131_07295 or I131_12865 or I131_11480) or (I131_11470 or I131_12855) or I131_11475 or I131_07275 | -
L-alanyl-L-glutamine transport via ABC system | L-alanyl-L-glutamine [extracellular space] + ATP [cytosol] + H2O [cytosol] => ADP [cytosol] + L-alanyl-L-glutamine [cytosol] + H+ [cytosol] + phosphate [cytosol] | several | - | (I131_11480 or I131_12865 or I131_07295) or (I131_12855 or I131_11470) or I131_11475 or I131_07275 | -
L-alanyl-L-glutamate transport via ABC system | L-alanyl-L-glutamate [extracellular space] + ATP [cytosol] + H2O [cytosol] => ADP [cytosol] + L-alanyl-L-glutamate [cytosol] + H+ [cytosol] + phosphate [cytosol] | several | - | (I131_11480 or I131_12865 or I131_07295) or (I131_11470 or I131_12855) or I131_11475 or I131_07275 | -
L-alanylglycine transport via ABC system | L-alanylglycine [extracellular space] + ATP [cytosol] + H2O [cytosol] => ADP [cytosol] + L-alanylglycine [cytosol] + H+ [cytosol] + phosphate [cytosol] | several | - | (I131_11480 or I131_07295 or I131_12865) or (I131_12855 or I131_11470) or I131_11475 or I131_07275 | -
L-alanyl-L-histidine transport via ABC system | L-alanyl-L-histidine [extracellular space] + ATP [cytosol] + H2O [cytosol] => ADP [cytosol] + L-alanyl-L-histidine [cytosol] + H+ [cytosol] + phosphate [cytosol] | several | - | (I131_07295 or I131_12865 or I131_11480) or (I131_11470 or I131_12855) or I131_11475 or I131_07275 | -
L-alanyl-L-leucine transport via ABC system | L-alanyl-L-leucine [extracellular space] + ATP [cytosol] + H2O [cytosol] => ADP [cytosol] + L-alanyl-L-leucine [cytosol] + H+ [cytosol] + phosphate [cytosol] | several | - | (I131_07295 or I131_12865 or I131_11480) or (I131_11470 or I131_12855) or I131_11475 or I131_07275 | -
Transport of Alanine via Pat4 | L-alanine [extracellular space] <=> L-alanine [cytosol] | several | - | 1295527.3.117.peg or 1295527.3.541.peg or 1295527.3.1982.peg | -
L-alanyl-L-threonine transport via ABC system | L-alanyl-L-threonine [extracellular space] + ATP [cytosol] + H2O [cytosol] => ADP [cytosol] + L-alanyl-L-threonine [cytosol] + H+ [cytosol] + phosphate [cytosol] | several | - | (I131_11480 or I131_07295 or I131_12865) or (I131_12855 or I131_11470) or I131_11475 or I131_07275 | -
arbutin transport via PEP:Pyr PTS | Arbutin [extracellular space] + Phosphoenolpyruvate [cytosol] => Arbutin 6-phosphate [cytosol] + Pyruvate [cytosol] | several | - | I131_10320 and (I131_03685 or I131_RS0115035 or I131_11215 or I131_RS0115320 or I131_14820) and (I131_03685 or I131_14820 or I131_RS0115035 or I131_11215 or I131_RS0115320) and (I131_03685 or I131_14820 or I131_11215 or I131_RS0115320 or I131_RS0115035) and unknown gene | -
L-arabinose transport via ABC system | L-arabinose [extracellular space] + ATP [cytosol] + H2O [cytosol] => ADP [cytosol] + L-arabinose [cytosol] + H+ [cytosol] + phosphate [cytosol] | several | 3.6.3.17 | (I131_06750 and I131_06755 and I131_06760) or I131_11530 or I131_03020 | -
L-arabinose transport via proton symport | L-arabinose [extracellular space] + H+ [extracellular space] <=> L-arabinose [cytosol] + H+ [cytosol] | several | - | I131_04675 | -
L arginine transport in via proton symport | L-arginine [extracellular space] + H+ [extracellular space] => L-arginine [cytosol] + H+ [cytosol] | several | - | - | -
Y+Lat2 Utilized Transport | L-arginine [extracellular space] + Ornithine [cytosol] <=> L-arginine [cytosol] + Ornithine [extracellular space] | several | - | 1295527.3.2064.peg or 1295527.3.2065.peg or 1295527.3.303.peg or 1295527.3.554.peg or 1295527.3.555.peg | -
arsenobetaine transport in via ABC system | Arsenobetaine [extracellular space] + ATP [cytosol] + H2O [cytosol] => ADP [cytosol] + Arsenobetaine [cytosol] + H+ [cytosol] + phosphate [cytosol] | several | - | I131_04465 and I131_04465 and unknown gene | -
Biotin transport via ABC system | ATP [cytosol] + Biotin [extracellular space] + H2O [cytosol] => ADP [cytosol] + Biotin [cytosol] + H+ [cytosol] + phosphate [cytosol] | several | - | 1295527.3.355_16.peg | -
Calcium transport via proton antiport, irreversible | calcium(2+) [extracellular space] + H+ [cytosol] => calcium(2+) [cytosol] + H+ [extracellular space] | several | - | - | -
cadmium transport out via ABC system | ATP [cytosol] + Cadmium [cytosol] + H2O [cytosol] => ADP [cytosol] + Cadmium [extracellular space] + H+ [cytosol] + phosphate [cytosol] | several | 3.6.3.3, 3.6.3.46 | I131_10870 or I131_10865 or I131_02870 or I131_10180 or I131_10895 | -
cadmium transport out via antiport, reversible | Cadmium [cytosol] + H+ [extracellular space] + potassium [extracellular space] <=> Cadmium [extracellular space] + H+ [cytosol] + potassium [cytosol] | several | - | I131_00165 | -
potassium transport via uniport reversible (facilitated diffusion) | potassium [extracellular space] <=> potassium [cytosol] | several | - | - | -
potassium proton antiporter irreversible | H+ [extracellular space] + potassium [cytosol] => H+ [cytosol] + potassium [extracellular space] | several | - | I131_04825 or I131_00185 | -
Zinc transport out via antiport | H+ [extracellular space] + potassium [extracellular space] + Zinc [cytosol] <=> H+ [cytosol] + potassium [cytosol] + Zinc [extracellular space] | several | - | I131_00165 | -
zinc transport via ABC system | ATP [cytosol] + H2O [cytosol] + Zinc [extracellular space] => ADP [cytosol] + H+ [cytosol] + phosphate [cytosol] + Zinc [cytosol] | several | 3.6.3.5 | I131_02315 and I131_02305 and I131_02310 | -
cellobiose transport via PEPPyr PTS | cellobiose [extracellular space] + Phosphoenolpyruvate [cytosol] => 6-Phospho-beta-D-glucosyl-(1,4)-D-glucose [cytosol] + Pyruvate [cytosol] | several | - | ((I131_05155 or I131_13810 or I131_13790 or I131_01825 or I131_RS0115830 or I131_04575 or I131_00405) and (I131_01815 or I131_00410 or I131_13805)) or (I131_00415 or I131_01805 or I131_06125 or I131_13800) | -
L-cysteinylglycine transport via ABC system | ATP [cytosol] + L-cysteinylglycine [extracellular space] + H2O [cytosol] => ADP [cytosol] + L-cysteinylglycine [cytosol] + H+ [cytosol] + phosphate [cytosol] | several | - | (I131_11480 or I131_12865 or I131_07295) or (I131_12855 or I131_11470) or I131_11475 or I131_07275 | -
choline transport via ABC system | ATP [cytosol] + Choline [extracellular space] + H2O [cytosol] => ADP [cytosol] + Choline [cytosol] + H+ [cytosol] + phosphate [cytosol] | several | - | I131_05685 and I131_05695 and I131_05690 and I131_05680 | -
choline transport via proton symport, reversible | Choline [extracellular space] + H+ [extracellular space] <=> Choline [cytosol] + H+ [cytosol] | several | - | I131_02725 or I131_04840 | -
Choline ABC transport | ATP [cytosol] + Choline sulfate [extracellular space] + H2O [cytosol] => ADP [cytosol] + Choline sulfate [cytosol] + H+ [cytosol] + phosphate [cytosol] | several | - | I131_05685 and I131_05695 and I131_05690 and I131_05680 | -
CO2 Transporter via Diffusion | CO2 [extracellular space] <=> CO2 [cytosol] | several | - | - | -
cobalt transport in/out via permease (no H+) | Co2+ [cytosol] <=> Co2+ [extracellular space] | several | - | I131_07060 or I131_07635 | -
L-carnitine transport via ABC system | ATP [cytosol] + L-Carnitine [extracellular space] + H2O [cytosol] => ADP [cytosol] + L-Carnitine [cytosol] + H+ [cytosol] + phosphate [cytosol] | several | - | I131_05680 and I131_05690 and I131_05685 and I131_05695 | -
Crotono-betaine ABC transport | ATP [cytosol] + crotonobetaine [extracellular space] + H2O [cytosol] => ADP [cytosol] + crotonobetaine [cytosol] + H+ [cytosol] + phosphate [cytosol] | several | - | I131_04465 and unknown gene and I131_04465 | -
D-Alanine Transport via Proton Symport | D-alanine [extracellular space] + H+ [extracellular space] <=> D-alanine [cytosol] + H+ [cytosol] | several | - | (I131_05895 or I131_13875) or ((I131_05895 or I131_13875) and unknown gene) | -
Gemcitabine (2,2-difluorodeoxycytidine) Purine nucleoside ABC transporter | ATP [cytosol] + Gemcitabine [extracellular space] + H2O [cytosol] => ADP [cytosol] + Gemcitabine [cytosol] + H+ [cytosol] + phosphate [cytosol] | several | - | - | -
2,2-Difluorodeoxyuridine export | 2,2-Difluorodeoxyuridine [cytosol] => 2,2-Difluorodeoxyuridine [extracellular space] | several | - | - | -
L-Dopa/Dopamine antiport | L-dopa [extracellular space] + Dopamine [cytosol] <=> L-dopa [cytosol] + Dopamine [extracellular space] | several | - | 1295527.3.115.peg or 1295527.3.116.peg or 1295527.3.184.peg | -
L-Dopa/Dopamine antiport via Na+ and proton | L-dopa [extracellular space] + Dopamine [cytosol] + H+ [cytosol] + Sodium [extracellular space] <=> L-dopa [cytosol] + Dopamine [extracellular space] + H+ [extracellular space] + Sodium [cytosol] | several | - | 1295527.3.185.peg | -
Deoxyribose transport via ABC system | ATP [cytosol] + 2-deoxy-D-ribose [extracellular space] + H2O [cytosol] => ADP [cytosol] + 2-deoxy-D-ribose [cytosol] + H+ [cytosol] + phosphate [cytosol] | several | - | unknown gene and I131_14385 and unknown genes | -
d_Serine transport via proton symport | H+ [extracellular space] + D-serine [extracellular space] <=> H+ [cytosol] + D-serine [cytosol] | several | - | I131_05895 or I131_13875 | -
D-Lactate Transport via Proton Symport | H+ [extracellular space] + D-lactate [extracellular space] <=> H+ [cytosol] + D-lactate [cytosol] | several | - | - | -
ethanol reversible transport via proton symport | Ethanol [extracellular space] + H+ [extracellular space] <=> Ethanol [cytosol] + H+ [cytosol] | several | - | - | -
iron (II) transport via ABC system | ATP [cytosol] + Fe2+ [extracellular space] + H2O [cytosol] => ADP [cytosol] + Fe2+ [cytosol] + H+ [cytosol] + phosphate [cytosol] | several | - | I131_04445 | -
iron (III) transport via ABC system | ATP [cytosol] + Fe3+ [extracellular space] + H2O [cytosol] => ADP [cytosol] + Fe3+ [cytosol] + H+ [cytosol] + phosphate [cytosol] | several | 3.6.3.30 | - | -
Ferrichrome transport via ABC module | ATP [cytosol] + Ferrichrome [extracellular space] + H2O [cytosol] => ADP [cytosol] + Ferrichrome [cytosol] + H+ [cytosol] + phosphate [cytosol] | several | - | I131_12800 and I131_12815 and I131_12805 | -
formate transport in via proton symport | Formate [extracellular space] + H+ [extracellular space] <=> Formate [cytosol] + H+ [cytosol] | several | - | I131_12710 | -
D-fructose transport via PEP:Pyr PTS | D-Fructose [extracellular space] + Phosphoenolpyruvate [cytosol] => D-Fructose 1-phosphate [cytosol] + Pyruvate [cytosol] | several | - | (I131_14600 or I131_09135 or I131_14595) and I131_10320 and (I131_09135 or I131_14595) and unknown gene and (I131_14595 or I131_09135) | -
Transport of D-Fructose via Uniport | D-Fructose [extracellular space] <=> D-Fructose [cytosol] | several | - | - | -
fumarate reversible transport via symport | Fumarate [extracellular space] + H+ [extracellular space] <=> Fumarate [cytosol] + H+ [cytosol] | several | - | I131_08445 | -
Galactitol transport via PEP:Pyr PTS | galactitol [extracellular space] + Phosphoenolpyruvate [cytosol] => Galactitol 1-phosphate [cytosol] + Pyruvate [cytosol] | several | - | I131_05120 and unknown gene and I131_10320 and unknown gene and I131_05115 | -
D-galactose transport via ABC system | ATP [cytosol] + D-Galactose [extracellular space] + H2O [cytosol] => ADP [cytosol] + D-Galactose [cytosol] + H+ [cytosol] + phosphate [cytosol] | several | 3.6.3.17 | - | -
Galactose Transport (Uniport) | D-Galactose [extracellular space] <=> D-Galactose [cytosol] | several | - | - | -
D-Galactose Transport via Proton Symport | D-Galactose [extracellular space] + 2 H+ [extracellular space] => D-Galactose [cytosol] + 2 H+ [cytosol] | several | - | I131_04675 | -
D-glucosamine transport via PEP:Pyr PTS | D-Glucosamine [extracellular space] + Phosphoenolpyruvate [cytosol] => D-Glucosamine 6-phosphate [cytosol] + Pyruvate [cytosol] | several | - | unknown gene and I131_10320 | -
gbbtn[c] ABC transport | ATP [cytosol] + gamma-butyrobetaine [extracellular space] + H2O [cytosol] => ADP [cytosol] + gamma-butyrobetaine [cytosol] + H+ [cytosol] + phosphate [cytosol] | several | - | unknown gene and I131_04465 and I131_04465 | -
D-glucose transport via ABC system | ATP [cytosol] + D-glucose [extracellular space] + H2O [cytosol] => ADP [cytosol] + D-glucose [cytosol] + H+ [cytosol] + phosphate [cytosol] | several | 3.6.3.17 | (I131_06750 and I131_06755 and I131_06760) or I131_11530 | -
D-glucose transport via PEP:Pyr PTS | D-glucose [extracellular space] + Phosphoenolpyruvate [cytosol] => D-Glucose 6-phosphate [cytosol] + Pyruvate [cytosol] | several | - | unknown genes and I131_10320) or ((I131_14230 or I131_08595) and (I131_14230 or I131_08595)) | -
L-glutamine transport via ABC system | ATP [cytosol] + L-glutamine [extracellular space] + H2O [cytosol] => ADP [cytosol] + L-glutamine [cytosol] + H+ [cytosol] + phosphate [cytosol] | several | 3.6.3.21 | unknown gene and I131_10390 and I131_09010 | -
4-aminobutyrate/glutamate antiport | 4-Aminobutanoate [cytosol] + L-glutamate [extracellular space] <=> 4-Aminobutanoate [extracellular space] + L-glutamate [cytosol] | several | - | I131_01030 | -
Glycyl-L-asparagine transport via ABC system | ATP [cytosol] + Glycyl-L-asparagine [extracellular space] + H2O [cytosol] => ADP [cytosol] + Glycyl-L-asparagine [cytosol] + H+ [cytosol] + phosphate [cytosol] | several | - | (I131_11480 or I131_07295 or I131_12865) or (I131_11470 or I131_12855) or I131_11475 or I131_07275 | -
Glycyl-L-aspartate transport via ABC system | ATP [cytosol] + Glycyl-L-aspartate [extracellular space] + H2O [cytosol] => ADP [cytosol] + Glycyl-L-aspartate [cytosol] + H+ [cytosol] + phosphate [cytosol] | several | - | (I131_07295 or I131_12865 or I131_11480) or (I131_11470 or I131_12855) or I131_11475 or I131_07275 | -
Glycine betaine transport via ABC system | ATP [cytosol] + glycine betaine [extracellular space] + H2O [cytosol] => ADP [cytosol] + glycine betaine [cytosol] + H+ [cytosol] + phosphate [cytosol] | several | - | (I131_04465 and unknown gene and I131_04465) or I131_09925 | -
Gly-Cys ABC transporter | ATP [cytosol] + Gly-Cys [extracellular space] + H2O [cytosol] => ADP [cytosol] + Gly-Cys [cytosol] + H+ [cytosol] + phosphate [cytosol] | several | - | (I131_11480 or I131_12865 or I131_07295) or (I131_11470 or I131_12855) or I131_11475 or I131_07275 | -
Glycerol Transport via Channel | Glycerol [cytosol] <=> Glycerol [extracellular space] | several | - | I131_12760 or I131_14075 | -
Glycyl-L-glutamine transport via ABC system | ATP [cytosol] + Glycyl-L-glutamine [extracellular space] + H2O [cytosol] => ADP [cytosol] + Glycyl-L-glutamine [cytosol] + H+ [cytosol] + phosphate [cytosol] | several | - | (I131_11480 or I131_07295 or I131_12865) or (I131_11470 or I131_12855) or I131_11475 or I131_07275 | -
Glycyl-L-glutamate transport via ABC system | ATP [cytosol] + Glycyl-L-glutamate [extracellular space] + H2O [cytosol] => ADP [cytosol] + Glycyl-L-glutamate [cytosol] + H+ [cytosol] + phosphate [cytosol] | several | - | (I131_12865 or I131_07295 or I131_11480) or (I131_11470 or I131_12855) or I131_11475 or I131_07275 | -
Transport of Glycylleucine by the Apical Pept1 Amino Acid Transporters | Glycylleucine [extracellular space] + H+ [extracellular space] => Glycylleucine [cytosol] + H+ [cytosol] | several | - | (I131_11480 or I131_12865 or I131_07295) or (I131_11470 or I131_12855) or I131_11475 or I131_07275 | -
Glycyl-L-methionine transport via ABC system | ATP [cytosol] + Glycyl-L-methionine [extracellular space] + H2O [cytosol] => ADP [cytosol] + Glycyl-L-methionine [cytosol] + H+ [cytosol] + phosphate [cytosol] | several | - | (I131_11480 or I131_12865 or I131_07295) or (I131_11470 or I131_12855) or I131_11475 or I131_07275 | -
Glycyl-L-phenylalanine transport via ABC system | ATP [cytosol] + Glycylphenylalanine [extracellular space] + H2O [cytosol] => ADP [cytosol] + Glycylphenylalanine [cytosol] + H+ [cytosol] + phosphate [cytosol] | several | - | (I131_11480 or I131_07295 or I131_12865) or (I131_11470 or I131_12855) or I131_11475 or I131_07275 | -
Glycyl-L-proline transport via ABC system | ATP [cytosol] + Glycylproline [extracellular space] + H2O [cytosol] => ADP [cytosol] + Glycylproline [cytosol] + H+ [cytosol] + phosphate [cytosol] | several | - | (I131_07295 or I131_12865 or I131_11480) or (I131_12855 or I131_11470) or I131_11475 or I131_07275 | -
Glycyl-L-tyrosine transport via ABC system | ATP [cytosol] + Glycyl-L-tyrosine [extracellular space] + H2O [cytosol] => ADP [cytosol] + Glycyl-L-tyrosine [cytosol] + H+ [cytosol] + phosphate [cytosol] | several | - | (I131_11480 or I131_12865 or I131_07295) or (I131_11470 or I131_12855) or I131_11475 or I131_07275 | -
Glycine Reversible Transport via Proton Symport | Glycine [extracellular space] + H+ [extracellular space] <=> Glycine [cytosol] + H+ [cytosol] | several | - | 1295527.3.117_7.peg or 1295527.3.1982_7.peg or 1295527.3.541_7.peg | -
H2O Transport via Diffusion | H2O [extracellular space] <=> H2O [cytosol] | several | - | - | -
Heme transport via ABC system | ATP [cytosol] + H2O [cytosol] + Protoheme [extracellular space] => ADP [cytosol] + H+ [cytosol] + Protoheme [cytosol] + phosphate [cytosol] | several | 3.6.3.41 | - | -
Mercury (Hg+2) ABC transporter | ATP [cytosol] + H2O [cytosol] + Hg2+ [cytosol] => ADP [cytosol] + H+ [cytosol] + Hg2+ [extracellular space] + phosphate [cytosol] | several | - | I131_02870 or I131_10895 or I131_10180 or I131_10870 or I131_10865 | -
Transport of L-Histidine by Y+ Transporter | L-histidine [cytosol] <=> L-histidine [extracellular space] | several | - | 1295527.3.2779_16.peg | -
Hydroxymethylpyrimidine transport via ABC | 4-Amino-5-hydroxymethyl-2-methylpyrimidine [extracellular space] + ATP [cytosol] + H2O [cytosol] => 4-Amino-5-hydroxymethyl-2-methylpyrimidine [cytosol] + ADP [cytosol] + H+ [cytosol] + phosphate [cytosol] | several | - | 1295527.3.2919.peg | -
Hypoxanthine Transport | Hypoxanthine [extracellular space] <=> Hypoxanthine [cytosol] | several | - | I131_10145 | -
L-isoleucine reversible transport via proton symport | H+ [extracellular space] + L-isoleucine [extracellular space] <=> H+ [cytosol] + L-isoleucine [cytosol] | several | - | I131_11160 or I131_05905 | -
Transport of L-Isoleucine  via Sodium Symport | L-isoleucine [extracellular space] + Sodium [extracellular space] => L-isoleucine [cytosol] + Sodium [cytosol] | several | - | 1295527.3.1984_27.peg | -
Lactulose transport via proton symport | H+ [extracellular space] + Lactulose [extracellular space] <=> H+ [cytosol] + Lactulose [cytosol] | several | - | - | -
Lactose transport via PEP:Pyr PTS | Lactose [extracellular space] + Phosphoenolpyruvate [cytosol] => Lactose 6-phosphate [cytosol] + Pyruvate [cytosol] | several | 2.8.3.1 | I131_07690 or I131_07685 or I131_07690 | -
L-leucine reversible transport via proton symport | H+ [extracellular space] + L-leucine [extracellular space] <=> H+ [cytosol] + L-leucine [cytosol] | several | - | I131_05905 or I131_11160 | -
Transport of L-Leucine via Sodium Symport | L-leucine [extracellular space] + Sodium [extracellular space] => L-leucine [cytosol] + Sodium [cytosol] | several | - | 1295527.3.1984_27.peg | -
L-lysine reversible transport via proton symport | H+ [extracellular space] + L-lysine [extracellular space] <=> H+ [cytosol] + L-lysine [cytosol] | several | - | 1295527.3.1980_27.peg or 1295527.3.1981_25.peg | -
L-Lactate Reversible Transport via Proton Symport | H+ [extracellular space] + L-lactate [extracellular space] <=> H+ [cytosol] + L-lactate [cytosol] | several | - | - | -
maltohexaose transport via ABC system | ATP [cytosol] + H2O [cytosol] + Maltohexaose [extracellular space] => ADP [cytosol] + H+ [cytosol] + Maltohexaose [cytosol] + phosphate [cytosol] | several | - | I131_01165 or I131_01170 or I131_01160 | -
Maltotriose transport via ABC system | ATP [cytosol] + H2O [cytosol] + maltotriose [extracellular space] => ADP [cytosol] + H+ [cytosol] + maltotriose [cytosol] + phosphate [cytosol] | several | 3.6.3 | unknown gene and I131_01165 and I131_01170 and I131_01160 | -
maltose transport via ABC system | ATP [cytosol] + H2O [cytosol] + Maltose [extracellular space] => ADP [cytosol] + H+ [cytosol] + Maltose [cytosol] + phosphate [cytosol] | several | 3.6.3.19 | (I131_06750 and I131_06755 and I131_06760) or I131_11530 or (I131_01160 and I131_01165 and I131_01170) | -
maltose transport via PEP:Pyr PTS | Maltose [extracellular space] + Phosphoenolpyruvate [cytosol] => Maltose 6-phosphate [cytosol] + Pyruvate [cytosol] | several | - | (I131_08595 or I131_14230) and unknown gene and (I131_08595 or I131_14230) and I131_10320 | -
mannotriose transport via ABC transporter | ATP [cytosol] + H2O [cytosol] + mannotriose (beta-1,4) [extracellular space] => ADP [cytosol] + H+ [cytosol] + mannotriose (beta-1,4) [cytosol] + phosphate [cytosol] | several | - | - | -
mannose transport via ABC transporter | ATP [cytosol] + H2O [cytosol] + D-Mannose [extracellular space] => ADP [cytosol] + H+ [cytosol] + D-Mannose [cytosol] + phosphate [cytosol] | several | - | - | -
D-mannose transport via PEP:Pyr PTS | D-Mannose [extracellular space] + Phosphoenolpyruvate [cytosol] => D-Mannose 6-phosphate [cytosol] + Pyruvate [cytosol] | several | - | (I131_11580 or I131_00605) or ((I131_00610 or I131_11575) and (I131_00620 or I131_11570 or I131_00615) and I131_10320 and unknown gene and (I131_00615 or I131_11565)) | -
L-methionyl-L-alanine transport via ABC system | ATP [cytosol] + H2O [cytosol] + L-methionyl-L-alanine [extracellular space] => ADP [cytosol] + H+ [cytosol] + L-methionyl-L-alanine [cytosol] + phosphate [cytosol] | several | - | (I131_12865 or I131_07295 or I131_11480) or (I131_11470 or I131_12855) or I131_11475 or I131_07275 | -
D-methionine transport via ABC system | ATP [cytosol] + H2O [cytosol] + D-Methionine [extracellular space] => ADP [cytosol] + H+ [cytosol] + D-Methionine [cytosol] + phosphate [cytosol] | several | - | unknown gene and (I131_13470 or I131_12220 or I131_07270) and (I131_12215 or I131_13475) | -
L-methionine S-oxide transport via ABC system | ATP [cytosol] + H2O [cytosol] + L-Methionine Sulfoxide [extracellular space] => ADP [cytosol] + H+ [cytosol] + L-Methionine Sulfoxide [cytosol] + phosphate [cytosol] | several | - | (I131_07270 or I131_12220 or I131_13470) and (I131_13475 or I131_12215) and unknown gene | -
L-methionine R-oxide transport via ABC system | ATP [cytosol] + H2O [cytosol] + L-methionine-R-sulfoxide [extracellular space] => ADP [cytosol] + H+ [cytosol] + L-methionine-R-sulfoxide [cytosol] + phosphate [cytosol] | several | - | unknown gene and (I131_13475 or I131_12215) and (I131_07270 or I131_12220 or I131_13470) | -
L-methionine transport via ABC system | ATP [cytosol] + H2O [cytosol] + L-methionine [extracellular space] => ADP [cytosol] + H+ [cytosol] + L-methionine [cytosol] + phosphate [cytosol] | several | - | 1295527.3.1375_26.peg or 1295527.3.1376_27.peg or 1295527.3.1377_28.peg or 1295527.3.1378_28.peg or 1295527.3.1605_25.peg or 1295527.3.2590_23.peg or 1295527.3.285_25.peg or 1295527.3.286_24.peg or 1295527.3.287_23.peg or 1295527.3.533_23.peg or 1295527.3.534_24.peg or 1295527.3.535_25.peg | -
Menaquinone Secretion/ Uptake (Menaquinone 8) | Menaquinone 8 [cytosol] <=> Menaquinone 8 [extracellular space] | several | - | - | -
mannitol transport via PEP:Pyr PTS | D-Mannitol [extracellular space] + Phosphoenolpyruvate [cytosol] => D-Mannitol 1-phosphate [cytosol] + Pyruvate [cytosol] | several | - | unknown gene and I131_04800 and I131_10320 and (I131_13955 or I131_07210 or I131_04785 or I131_04805) and I131_04800 | -
manganese transport via ABC system | ATP [cytosol] + H2O [cytosol] + Mn2+ [extracellular space] => ADP [cytosol] + H+ [cytosol] + Mn2+ [cytosol] + phosphate [cytosol] | several | 3.6.3.35 | unknown gene and I131_01610 and I131_01605 and I131_01600 | -
manganese transport in via proton symport | H+ [extracellular space] + Mn2+ [extracellular space] => H+ [cytosol] + Mn2+ [cytosol] | several | - | I131_05965 or I131_11785 | -
Menaquinone 7 secretion | Menaquinone 7 [cytosol] => Menaquinone 7 [extracellular space] | several | - | - | -
Nicotinic acid transport in via ABC transporter | ATP [cytosol] + H2O [cytosol] + Nicotinate [extracellular space] => ADP [cytosol] + H+ [cytosol] + Nicotinate [cytosol] + phosphate [cytosol] | several | - | 1295527.3.706.peg | -
Sodium Proton Antiporter (H:Na Is 1:1) | H+ [extracellular space] + Sodium [cytosol] <=> H+ [cytosol] + Sodium [extracellular space] | several | - | I131_01080 or (I131_01080 and unknown gene) | -
Transport of Ammonium ion | Ammonium [extracellular space] <=> Ammonium [cytosol] | several | 3.2.1.18 | - | -
O2 transport in via diffusion | O2 [extracellular space] => O2 [cytosol] | several | - | - | -
Lead (Pb+2) ABC transporter | ATP [cytosol] + H2O [cytosol] + Lead [cytosol] => ADP [cytosol] + H+ [cytosol] + Lead [extracellular space] + phosphate [cytosol] | several | - | I131_10180 or I131_10895 or I131_02870 or I131_10865 or I131_10870 | -
phosphate transport via ABC system | ATP [cytosol] + H2O [cytosol] + phosphate [extracellular space] => ADP [cytosol] + H+ [cytosol] + 2 phosphate [cytosol] | several | 3.6.3.27 | (I131_11820 or I131_06080) and I131_06070 and I131_06075 and (I131_06060 or I131_06065) | -
Pantothenate transport via ECF transporter | ATP [cytosol] + H2O [cytosol] + (R)-Pantothenate [extracellular space] => ADP [cytosol] + H+ [cytosol] + phosphate [cytosol] + (R)-Pantothenate [cytosol] | several | - | 1295527.3.1458.peg or 1295527.3.1844.peg | -
L-proline transport via ABC system | ATP [cytosol] + H2O [cytosol] + L-proline [extracellular space] => ADP [cytosol] + H+ [cytosol] + phosphate [cytosol] + L-proline [cytosol] | several | - | I131_09925 | -
Putrescine-ABC transport | ATP [cytosol] + H2O [cytosol] + Putrescine [extracellular space] => ADP [cytosol] + H+ [cytosol] + phosphate [cytosol] + Putrescine [cytosol] | several | 3.6.3.31 | I131_06655 and unknown genes and I131_06640 and I131_06645 and I131_06650 | -
Ubiquinone-8 uptake via ABC transporter | ATP [cytosol] + H2O [cytosol] + Ubiquinone-8 [extracellular space] => ADP [cytosol] + H+ [cytosol] + phosphate [cytosol] + Ubiquinone-8 [cytosol] | several | - | - | -
riboflavin transport in via proton symport reversible | H+ [extracellular space] + Riboflavin [extracellular space] <=> H+ [cytosol] + Riboflavin [cytosol] | several | - | I131_05330 | -
Riboflavin Transport (ATP Dependent) | ATP [cytosol] + H2O [cytosol] + Riboflavin [extracellular space] => ADP [cytosol] + H+ [cytosol] + phosphate [cytosol] + Riboflavin [cytosol] | several | - | 1295527.3.2061.peg | -
salicin transport via PEP:Pyr PTS | Phosphoenolpyruvate [cytosol] + Salicin [extracellular space] => Pyruvate [cytosol] + Salicin 6-phosphate [cytosol] | several | - | (I131_11215 or I131_RS0115320 or I131_RS0115035 or I131_14820 or I131_03685) and unknown gene and I131_10320 and (I131_14820 or I131_11215 or I131_RS0115320 or I131_RS0115035 or I131_03685) and (I131_03685 or I131_RS0115035 or I131_11215 or I131_RS0115320 or I131_14820) | -
D sorbitol transport via PEPPyr PTS | Phosphoenolpyruvate [cytosol] + D-glucitol [extracellular space] => Pyruvate [cytosol] + D-Sorbitol 6-phosphate [cytosol] | several | - | I131_10320 and unknown genes and (I131_07415 or I131_04720) | -
L-serine reversible transport via proton symport | H+ [extracellular space] + L-serine [extracellular space] <=> H+ [cytosol] + L-serine [cytosol] | several | - | I131_13875 or I131_05895 | -
Siroheme transport via ABC system | ATP [cytosol] + H2O [cytosol] + Siroheme [extracellular space] => ADP [cytosol] + H+ [cytosol] + phosphate [cytosol] + Siroheme [cytosol] | several | - | - | -
sulfate transport in via proton symport | H+ [extracellular space] + sulfate [extracellular space] <=> H+ [cytosol] + sulfate [cytosol] | several | - | - | -
spermidine transport via ABC system | ATP [cytosol] + H2O [cytosol] + Spermidine [extracellular space] => ADP [cytosol] + H+ [cytosol] + phosphate [cytosol] + Spermidine [cytosol] | several | 3.6.3.31 | unknown gene and I131_06655 and unknown gene and I131_06640 and unknown gene and I131_06645 and I131_06650 | -
succinate transport via proton symport | H+ [extracellular space] + Succinate [extracellular space] <=> H+ [cytosol] + Succinate [cytosol] | several | - | - | -
sucrose transport via PEP:Pyr PTS | Phosphoenolpyruvate [cytosol] + Sucrose [extracellular space] => Pyruvate [cytosol] + Sucrose 6-phosphate [cytosol] | several | 2.7.1.69 | unknown gene and I131_12280 and I131_12280 and I131_10320 | -
thiamine transport via ABC system | ATP [cytosol] + H2O [cytosol] + Thiamin [extracellular space] => ADP [cytosol] + H+ [cytosol] + phosphate [cytosol] + Thiamin [cytosol] | several | - | 1295527.3.1094_24.peg or 1295527.3.1095_23.peg or 1295527.3.1096_25.peg | -
L-threonine reversible transport via proton symport | H+ [extracellular space] + L-threonine [extracellular space] <=> H+ [cytosol] + L-threonine [cytosol] | several | - | - | -
trehalose transport via PEP:Pyr PTS | Phosphoenolpyruvate [cytosol] + Trehalose [extracellular space] => Pyruvate [cytosol] + alpha,alpha-Trehalose 6-phosphate [cytosol] | several | 2.7.1.69 | I131_05945 and unknown gene and I131_05945 and I131_10320 | -
L-tryptophan reversible transport via proton symport | H+ [extracellular space] + L-tryptophan [extracellular space] <=> H+ [cytosol] + L-tryptophan [cytosol] | several | - | - | -
Tyramine transport in via proton symport reversible | H+ [extracellular space] + Tyramine [extracellular space] <=> H+ [cytosol] + Tyramine [cytosol] | several | - | - | -
L-tyrosine reversible transport via proton symport | H+ [extracellular space] + L-tyrosine [extracellular space] <=> H+ [cytosol] + L-tyrosine [cytosol] | several | - | 1295527.3.115.peg or 1295527.3.116.peg or 1295527.3.184.peg | -
L-valine reversible transport via proton symport | H+ [extracellular space] + L-valine [extracellular space] <=> H+ [cytosol] + L-valine [cytosol] | several | - | I131_05905 or I131_11160 | -
L-Valine Transport in via Sodium Symport | Sodium [extracellular space] + L-valine [extracellular space] => Sodium [cytosol] + L-valine [cytosol] | several | - | 1295527.3.1984_27.peg | -
xanthine transport in via proton symport | H+ [extracellular space] + Xanthine [extracellular space] => H+ [cytosol] + Xanthine [cytosol] | several | - | 1295527.3.2683.peg | -
D-Xylose Reversible Transport | aldehydo-D-xylose [extracellular space] <=> aldehydo-D-xylose [cytosol] | several | - | I131_04675 | -
Major Facilitator(MFS) TCDB:2.A.1.14.6 | Chloride [extracellular space] <=> Chloride [cytosol] | several | - | I131_10975 | -
7-Aminoclonazepam transport, reversible, hypothetical reaction | 7-Aminoclonazepam [extracellular space] <=> 7-Aminoclonazepam [cytosol] | several | - | - | -
7-Amino Nitrozepam transport, reversible, hypothetical reaction | 7-Amino Nitrozepam [extracellular space] <=> 7-Amino Nitrozepam [cytosol] | several | - | - | -
Chloramphenicol transport, reversible, hypothetical reaction | Chloramphenicol [extracellular space] <=> Chloramphenicol [cytosol] | several | - | - | -
Clonazepam transport, reversible, hypothetical reaction | Clonazepam [extracellular space] <=> Clonazepam [cytosol] | several | - | - | -
Transport of 1,4-Dihydroxy-2-naphthoate, hypothetical reaction | 1,4-Dihydroxy-2-naphthoate [extracellular space] <=> 1,4-Dihydroxy-2-naphthoate [cytosol] | several | - | - | -
Nitrosochloramphenicol transport, reversible, hypothetical reaction | Nitrosochloramphenicol [extracellular space] <=> Nitrosochloramphenicol [cytosol] | several | - | - | -
Nitrazepam transport, reversible, hypothetical reaction | Nitrazepam, Benzalin, Neozepam [extracellular space] <=> Nitrazepam, Benzalin, Neozepam [cytosol] | several | - | - | -
Copper transport via ABC system | ATP [cytosol] + Cu2+ [extracellular space] + H2O [cytosol] => ADP [cytosol] + Cu2+ [cytosol] + H+ [cytosol] + phosphate [cytosol] | several | 3.6.3.4 | I131_10865 or I131_10870 or I131_10895 or I131_10180 or I131_08550 or I131_02870 | -
Copper export via ATPase | ATP [cytosol] + Cu2+ [cytosol] + H2O [cytosol] => ADP [cytosol] + Cu2+ [extracellular space] + H+ [cytosol] + phosphate [cytosol] | several | 3.6.3, 3.6.3.4 | I131_10895 or I131_10180 or I131_02870 or I131_08550 or I131_10865 or I131_10870 | -
Folate Transport by ABCa11 | ATP [cytosol] + Folate [cytosol] + H2O [cytosol] => ADP [cytosol] + Folate [extracellular space] + H+ [cytosol] + phosphate [cytosol] | several | - | 1295527.3.1058_25.peg or 1295527.3.2108_25.peg or 1295527.3.406_26.peg or 1295527.3.407_27.peg or 1295527.3.408_27.peg or 1295527.3.709_25.peg | -
Folate Transport via Proton Symport | Folate [extracellular space] + H+ [extracellular space] <=> Folate [cytosol] + H+ [cytosol] | several | - | - | -
magnesium transport via ABC system | ATP [cytosol] + H2O [cytosol] + magnesium [extracellular space] => ADP [cytosol] + H+ [cytosol] + magnesium [cytosol] + phosphate [cytosol] | several | 3.6.3.2 | - | -
magnesium transport in/out via permease (no H+) | magnesium [cytosol] <=> magnesium [extracellular space] | several | - | I131_07060 or I131_07635 | -
D-ribose transport out via ABC system | ATP [cytosol] + H2O [cytosol] + D-ribose [cytosol] => ADP [cytosol] + H+ [cytosol] + phosphate [cytosol] + D-ribose [extracellular space] | several | - | I131_14385 and unknown genes | -
D-ribose transport via ABC system | ATP [cytosol] + H2O [cytosol] + D-ribose [extracellular space] => ADP [cytosol] + H+ [cytosol] + phosphate [cytosol] + D-ribose [cytosol] | several | 3.6.3.17 | unknown genes and I131_14385 | -

Genes: I131_08245, I131_02510, I131_10320, 1295527.3.2908_58.peg, I131_07295, I131_12865, I131_11480, I131_11470, I131_12855, I131_11475, I131_07275, 1295527.3.117.peg, 1295527.3.541.peg, 1295527.3.1982.peg, I131_03685, I131_RS0115035, I131_11215, I131_RS0115320, I131_14820, I131_06750, I131_06755, I131_06760, I131_11530, I131_03020, I131_04675, I131_04465, 1295527.3.355_16.peg, I131_10870, I131_10865, I131_02870, I131_10180, I131_10895, I131_00165, I131_05155, I131_13810, I131_13790, I131_01825, I131_RS0115830, I131_04575, I131_00405, I131_01815, I131_00410, I131_13805, I131_00415, I131_01805, I131_06125, I131_13800, I131_05685, I131_05695, I131_05690, I131_05680, I131_02725, I131_04840, I131_07060, I131_07635, I131_08550, I131_05895, I131_13875, 1295527.3.115.peg, 1295527.3.116.peg, 1295527.3.184.peg, 1295527.3.185.peg, I131_14385, I131_04445, I131_12800, I131_12815, I131_12805, 1295527.3.1058_25.peg, 1295527.3.2108_25.peg, 1295527.3.406_26.peg, 1295527.3.407_27.peg, 1295527.3.408_27.peg, 1295527.3.709_25.peg, I131_12710, I131_14600, I131_09135, I131_14595, I131_08445, I131_05120, I131_05115, I131_14230, I131_08595, I131_10390, I131_09010, I131_01030, I131_09925, I131_12760, I131_14075, 1295527.3.117_7.peg, 1295527.3.1982_7.peg, 1295527.3.541_7.peg, 1295527.3.2779_16.peg, 1295527.3.2919.peg, I131_10145, I131_11160, I131_05905, 1295527.3.1984_27.peg, I131_04825, I131_00185, I131_07690, I131_07685, 1295527.3.1980_27.peg, 1295527.3.1981_25.peg, I131_01165, I131_01170, I131_01160, I131_11580, I131_00605, I131_00610, I131_11575, I131_00620, I131_11570, I131_00615, I131_11565, I131_13470, I131_12220, I131_07270, I131_12215, I131_13475, 1295527.3.1375_26.peg, 1295527.3.1376_27.peg, 1295527.3.1377_28.peg, 1295527.3.1378_28.peg, 1295527.3.1605_25.peg, 1295527.3.2590_23.peg, 1295527.3.285_25.peg, 1295527.3.286_24.peg, 1295527.3.287_23.peg, 1295527.3.533_23.peg, 1295527.3.534_24.peg, 1295527.3.535_25.peg, I131_04800, I131_13955, I131_07210, I131_04785, I131_04805, I131_01610, I131_01605, I131_01600, I131_05965, I131_11785, 1295527.3.706.peg, I131_01080, I131_11820, I131_06080, I131_06070, I131_06075, I131_06060, I131_06065, 1295527.3.1458.peg, 1295527.3.1844.peg, I131_06655, I131_06640, I131_06645, I131_06650, I131_05330, 1295527.3.2061.peg, I131_07415, I131_04720, I131_12280, 1295527.3.1094_24.peg, 1295527.3.1095_23.peg, 1295527.3.1096_25.peg, I131_05945, 1295527.3.2683.peg, I131_02315, I131_02305, I131_02310, 1295527.3.2064.peg, 1295527.3.2065.peg, 1295527.3.303.peg, 1295527.3.554.peg, 1295527.3.555.peg, I131_10975

Subsystem: Transport, extracellular